Valine, leucine and isoleucine degradation in Clostridiales bacterium UBA7273 / Firmicutes bacterium CAG:240 (metagenomic species pangenome msp_0106)
Subsystem of Gut microbiome atlas model msp_0106, a genome-scale metabolic model of Clostridiales bacterium UBA7273 / Firmicutes bacterium CAG:240 (metagenomic species pangenome msp_0106). It holds 14 reactions.
The model file names no subsystems; reactions are grouped by the subsystem or pathway that their identifiers have in BiGG, VMH, KEGG or MetaCyc, so a group may be only a fragment of its pathway.

reaction | equation | compartment | EC | gene rule | PMID
L-Leucine:2-oxoglutarate aminotransferase | 2-Oxoglutarate + L-Leucine <=> L-Glutamate + 4MOP | cytosol | 2.6.1.42, 2.6.1.6, 2.6.1.67 | - | -
L-Valine:2-oxoglutarate aminotransferase | 2-Oxoglutarate + L-Valine <=> L-Glutamate + 3-Methyl-2-oxobutanoate | cytosol | 2.6.1.42, 2.6.1.6 | - | -
L-Isoleucine:2-oxoglutarate aminotransferase | 2-Oxoglutarate + L-Isoleucine <=> L-Glutamate + 3MOP | cytosol | 2.6.1.42 | - | -
L-3-Amino-isobutanoate:2-oxoglutarate aminotransferase | 2-Oxoglutarate + L-3-Amino-isobutyrate <=> L-Glutamate + 3-Oxo-2-methylpropanoate | cytosol | 2.6.1.22 | - | -
(S)-Methylmalonate semialdehyde:NAD+ oxidoreductase | H2O + NAD + 3-Oxo-2-methylpropanoate => NADH + 2 H+ + Methylmalonate | cytosol | 1.2.1.3 | - | -
(S)-3-methyl-2-oxopentanoate:ferredoxin oxidoreductase(decarboxylating | CoA + 3MOP + 2 Oxidizedferredoxin <=> CO2 + H+ + 2-Methylbutyryl-CoA + 2 Reducedferredoxin | cytosol | 1.2.7.7 | - | -
3-methyl-2-oxobutanoate:ferredoxin oxidoreductase(decarboxylating | CoA + 3-Methyl-2-oxobutanoate + 2 Oxidizedferredoxin <=> CO2 + H+ + Isobutyryl-CoA + 2 Reducedferredoxin | cytosol | 1.2.7.7 | - | -
4-methyl-2-oxopentanoate:ferredoxin oxidoreductase (decarboxylating | CoA + 4MOP + 2 Oxidizedferredoxin <=> CO2 + H+ + Isovaleryl-CoA + 2 Reducedferredoxin | cytosol | 1.2.7.7 | - | -
Propanoyl-CoA:carbon-dioxide ligase (ADP-forming) | ATP + Propionyl-CoA + H2CO3 => ADP + Phosphate + H+ + D-methylmalonyl-CoA | cytosol | 6.4.1.3 | - | -
3-Hydroxyisopentyl-CoA hydro-lyase | 3-Hydroxyisovaleryl-CoA => H2O + Dimethylacryloyl-CoA | cytosol | 4.2.1.17 | - | -
3-Methylbutanoyl-CoA:(acceptor) 2,3-oxidoreductase | FADH2 + Dimethylacryloyl-CoA => FAD + Isovaleryl-CoA | cytosol | 1.3.99.3, 1.3.99.10 | - | -
(2S,3S)-3-hydroxy-2-methylbutanoyl-CoA:NAD+ oxidoreductase | NADH + H+ + 2-Methylacetoacetyl-CoA => NAD + 2-methyl-3-hydroxy-butyryl-CoA | cytosol | 1.1.1.35, 1.1.1.178 | - | -
(2S,3S)-3-Hydroxy-2-methylbutanoyl-CoA hydro-liase | 2-methyl-3-hydroxy-butyryl-CoA <=> H2O + Tiglyl-CoA | cytosol | 4.2.1.17 | - | -
(S)-3-Hydroxyisobutyryl-CoA hydro-lyase | H2O + Methacrylyl-CoA <=> (S)-3-Hydroxyisobutyryl-CoA | cytosol | 4.2.1.17 | - | -